# Cardiolipin Biosynthesis CL(18:2(9Z,12Z)/14:0/22:6(4Z,7Z,10Z,13Z,16Z,19Z)/22:6(4Z,7Z,10Z,13Z,16Z,19Z)) (SMP0294446, PW300074)

Organism: Mus musculus
Category: Metabolite Pathway / Metabolic
Propagated by homology from PW218514

## Summary
Cardiolipin (CL) is an important component of the inner mitochondrial membrane where it constitutes about 20% of the total lipid composition. It is essential for the optimal function of numerous enzymes that are involved in mitochondrial energy metabolism (Wikipedia). Cardiolipin biosynthesis occurs mainly in the mitochondria, but there also exists an alternative synthesis route for CDP-diacylglycerol that takes place in the endoplasmic reticulum. This second route may supplement this pathway. All membrane-localized enzymes are coloured dark green in the image. First, dihydroxyacetone phosphate (or glycerone phosphate) from glycolysis is used by the cytosolic enzyme glycerol-3-phosphate dehydrogenase [NAD(+)] to synthesize sn-glycerol 3-phosphate. Second, the mitochondrial outer membrane enzyme glycerol-3-phosphate acyltransferase esterifies an acyl-group to the sn-1 position of sn-glycerol 3-phosphate to form 1-acyl-sn-glycerol 3-phosphate (lysophosphatidic acid or LPA). Third, the enzyme 1-acyl-sn-glycerol-3-phosphate acyltransferase converts LPA into phosphatidic acid (PA or 1,2-diacyl-sn-glycerol 3-phosphate) by esterifying an acyl-group to the sn-2 position of the glycerol backbone. PA is then transferred to the inner mitochondrial membrane to continue cardiolipin synthesis. Fourth, magnesium-dependent phosphatidate cytidylyltransferase catalyzes the conversion of PA into CDP-diacylglycerol. Fifth, CDP-diacylglycerol--glycerol-3-phosphate 3-phosphatidyltransferase synthesizes phosphatidylglycerophosphate (PGP). Sixth, phosphatidylglycerophosphatase and protein-tyrosine phosphatase dephosphorylates PGP to form phosphatidylglycerol (PG). Last, cardiolipin synthase catalyzes the synthesis of cardiolipin by transferring a phosphatidyl group from a second CDP-diacylglycerol to PG. It requires a divalent metal cation cofactor.

## Proteins
Glycerol-3-phosphate dehydrogenase [NAD(+)], cytoplasmic (Gpd1, P13707); Glycerol-3-phosphate dehydrogenase [NAD(+)], cytoplasmic (Gpd1, Q5DTS5); 1-Acyl-sn-glycerol-3-phosphate acyltransferase epsilon (Agpat5, Q9D1E8); 1-acyl-sn-glycerol-3-phosphate acyltransferase epsilon (Agpat5, Q8CGN6); Phosphatidate cytidylyltransferase 2 (Cds2, Q99L43); Phosphatidate cytidylyltransferase 2 (Cds2, Q6NSU1); CDP-diacylglycerol--glycerol-3-phosphate 3-phosphatidyltransferase, mitochondrial (Pgs1, Q8BHF7); CDP-diacylglycerol--glycerol-3-phosphate 3-phosphatidyltransferase, mitochondrial (Pgs1, Q8R4R7); Phosphatidylglycerophosphatase and protein-tyrosine phosphatase 1 (Ptpmt1, Q66GT5); Phosphatidylglycerophosphatase and protein-tyrosine phosphatase 1 (Ptpmt1, Q9D622); Glycerol-3-phosphate acyltransferase; Cardiolipin synthase

## Genes in the diagram
Gpam, Crls1

## Metabolites
CDP-DG(22:6(4Z,7Z,10Z,13Z,16Z,19Z)/22:6(4Z,7Z,10Z,13Z,16Z,19Z)); Coenzyme A; Cytidine monophosphate; Cytidine triphosphate; Dihydroxyacetone phosphate; Glycerol 3-phosphate; Hydrogen Ion; Linoleoyl-CoA; LysoPA(18:2(9Z,12Z)/0:0); NAD; NADH; PA(18:2(9Z,12Z)/14:0); PG(16:0/16:0); Phosphate; Pyrophosphate; Tetradecanoyl-CoA ; Water

## Reactions among these elements
1. Dihydroxyacetone phosphate + NADH => Glycerol 3-phosphate + NAD; catalyst: Glycerol-3-phosphate dehydrogenase [NAD(+)], cytoplasmic (Gpd1)
2. Linoleoyl-CoA + Glycerol 3-phosphate => Coenzyme A + LysoPA(18:2(9Z,12Z)/0:0); catalyst: Glycerol-3-phosphate acyltransferase (Gpam), glycerol-3-phosphate acyltransferase

## References
PMID 3027100, PMID 3755721, PMID 3015943, PMID 1721057, PMID 16682971, PMID 16141072